2775506928_genes (wtscott31/megasphaera-mjr8396c-gem): flavin biosynthesis I (bacteria and plants)
Organism: Megasphaera sp. MJR8396C
10 reactions and 5 genes.

1. GTP 7,8-8,9-dihydrolase (diphosphate-forming) (rxn00300_c0), EC 3.5.4.25
   3 H2O + GTP -> PPi + 3 H+ + Formate + 2,5-Diamino-6-(5'-phosphoribosylamino)-4-pyrimidineone  (cytosol)
   Genes: 2776381549

2. 2,5-Diamino-6-hydroxy-4-(5-phosphoribosylamino)-pyrimidine 2-aminohydrolase (rxn02475_c0), EC 3.5.4.26
   H2O + H+ + 2,5-Diamino-6-(5'-phosphoribosylamino)-4-pyrimidineone -> NH3 + 5-Amino-6--5-phosphoribosylaminouracil  (cytosol)
   Genes: 2776383165

3. 5-amino-6-(5-phosphoribitylamino)uracil:NADP+ 1'-oxidoreductase (rxn02474_c0), EC 1.1.1.193
   NADP + 5-Amino-6--5-phosphoribitylaminouracil <-> H+ + NADPH + 5-Amino-6--5-phosphoribosylaminouracil  (cytosol)
   Genes: 2776383165

4. D-ribulose 5-phosphate formate-lyase (L-3,4-dihydroxybutan-2-one 4-phosphate-forming) (rxn05040_c0), EC 4.1.99.12
   D-Ribulose5-phosphate -> H+ + Formate + 3-4-dihydroxy-2-butanone4-phosphate  (cytosol)
   Genes: 2776381549

5. 5-amino-6-(D-ribitylamino)uracil butanedionetransferase (rxn03080_c0), EC 2.5.1.78
   4--1-D-Ribitylamino-5-aminouracil + 3-4-dihydroxy-2-butanone4-phosphate <-> 2 H2O + Phosphate + H+ + 6-7-Dimethyl-8--1-D-ribityllumazine  (cytosol)
   Genes: 2776383167

6. 6,7-Dimethyl-8-(1-D-ribityl)lumazine:6,7-dimethyl-8-(1-D-ribityl)lumazine 2,3-butanediyltransferase (rxn00048_c0), EC 2.5.1.9
   H+ + 2 6-7-Dimethyl-8--1-D-ribityllumazine -> Riboflavin + 4--1-D-Ribitylamino-5-aminouracil  (cytosol)
   Genes: 2776383166

7. ATP:riboflavin 5'-phosphotransferase (rxn00392_c0), EC 2.7.1.26
   Riboflavin + ATP -> H+ + ADP + FMN  (cytosol)
   Genes: 2776382925

8. ATP:FMN adenylyltransferase (rxn00122_c0), EC 2.7.7.2
   ATP + FMN <-> PPi + FAD  (cytosol)
   Genes: 2776382925

9. 2,5-diamino-6-ribitylamino-4(3H)-pyrimidinone 5'-phosphate deaminase (rxn10506_c0), EC 3.5.4.26
   H2O + H+ + 2,5-diamino-6-ribitylamino-4(3H)-pyrimidinone 5'-phosphate -> NH3 + 5-Amino-6--5-phosphoribitylaminouracil  (cytosol)
   Genes: 2776383165

10. pyrimidine phosphatase (rxn05039_c0), EC 3.1.3.104
   H2O + 5-Amino-6--5-phosphoribitylaminouracil -> Phosphate + 4--1-D-Ribitylamino-5-aminouracil  (cytosol)